A KEGG organism pathway
Organism: Clavispora lusitaniae ATCC 42720 (Eukaryotes > Fungi > Ascomycetes > Pichiomycetes)
Projected from a reference pathway through KEGG orthologs, so not all of it need apply to this organism.

Reaction sequence 1
1) Tetrahydrofolate <=> 5,10-Methylenetetrahydrofolate. 5,10-Methylenetetrahydrofolate + Glycine + H2O <=> Tetrahydrofolate + L-Serine (R00945, EC 2.1.2.1). Catalysed by glycine hydroxymethyltransferase: CLUG_02978, CLUG_02101.
2) 5,10-Methylenetetrahydrofolate <=> 5,10-Methenyltetrahydrofolate. 5,10-Methylenetetrahydrofolate + NADP+ <=> 5,10-Methenyltetrahydrofolate + NADPH (R01220, EC 1.5.1.5). Catalysed by methylenetetrahydrofolate dehydrogenase (NADP+) / methenyltetrahydrofolate cyclohydrolase / formyltetrahydrofolate synthetase: CLUG_03993, CLUG_02470. Alternatively: 5,10-Methylenetetrahydrofolate + NAD+ <=> 5,10-Methenyltetrahydrofolate + NADH (R01218, EC 1.5.1.15). Catalysed by methylenetetrahydrofolate dehydrogenase (NAD+): CLUG_05451.
3) 5,10-Methenyltetrahydrofolate <=> 10-Formyltetrahydrofolate. 5,10-Methenyltetrahydrofolate + H2O <=> 10-Formyltetrahydrofolate + H+ (R01655, EC 3.5.4.9). Catalysed by methylenetetrahydrofolate dehydrogenase (NADP+) / methenyltetrahydrofolate cyclohydrolase / formyltetrahydrofolate synthetase: CLUG_03993, CLUG_02470.
4) 10-Formyltetrahydrofolate <=> Tetrahydrofolate. Tetrahydrofolate + Formate + ATP <=> ADP + Orthophosphate + 10-Formyltetrahydrofolate (R00943, EC 6.3.4.3). Catalysed by methylenetetrahydrofolate dehydrogenase (NADP+) / methenyltetrahydrofolate cyclohydrolase / formyltetrahydrofolate synthetase: CLUG_03993, CLUG_02470.

Further reactions
- Tetrahydrofolate <=> 5,10-Methylenetetrahydrofolate. [Protein]-S8-aminomethyldihydrolipoyllysine + Tetrahydrofolate <=> Dihydrolipoylprotein + 5,10-Methylenetetrahydrofolate + Ammonia (R04125, EC 2.1.2.10). Catalysed by glycine cleavage system T protein (aminomethyltransferase): CLUG_03792.
- 5,10-Methylenetetrahydrofolate => 5-Methyltetrahydrofolate. 5-Methyltetrahydrofolate + NADP+ <=> 5,10-Methylenetetrahydrofolate + NADPH + H+ (R01224, EC 1.5.1.53). Catalysed by methylenetetrahydrofolate reductase (NADPH): CLUG_02387, CLUG_05125.
- 5,10-Methylenetetrahydrofolate <=> Dihydrofolate. dUMP + 5,10-Methylenetetrahydrofolate <=> Dihydrofolate + dTMP (R02101, EC 2.1.1.45). Catalysed by thymidylate synthase: CLUG_00898.
- Dihydrofolate <=> Tetrahydrofolate. Tetrahydrofolate + NAD+ <=> Dihydrofolate + NADH + H+ (R00936, EC 1.5.1.3). Catalysed by dihydrofolate reductase: CLUG_01096.
- Dihydrofolate <=> Tetrahydrofolate. Tetrahydrofolate + NADP+ <=> Dihydrofolate + NADPH + H+ (R00939, EC 1.5.1.3). Catalysed by dihydrofolate reductase: CLUG_01096.
- 5,10-Methenyltetrahydrofolate => Folinic acid. Folinic acid <=> 5,10-Methenyltetrahydrofolate + H2O (R02300, EC 2.1.2.10). Catalysed by glycine cleavage system T protein (aminomethyltransferase): CLUG_03792.
- Folinic acid => 5,10-Methenyltetrahydrofolate. ATP + Folinic acid + H+ <=> ADP + Orthophosphate + 5,10-Methenyltetrahydrofolate (R02301, EC 6.3.3.2). Catalysed by 5-formyltetrahydrofolate cyclo-ligase: CLUG_03260.
- 5,10-Methenyltetrahydrofolate => Tetrahydrofolate. 5'-Phosphoribosylglycinamide + 5,10-Methenyltetrahydrofolate + H2O <=> 5'-Phosphoribosyl-N-formylglycinamide + Tetrahydrofolate (R04326, EC 2.1.2.2). Catalysed by phosphoribosylglycinamide formyltransferase: CLUG_05796.
- 10-Formyltetrahydrofolate => Tetrahydrofolate. L-Methionyl-tRNA + 10-Formyltetrahydrofolate <=> Tetrahydrofolate + N-Formylmethionyl-tRNA (R03940, EC 2.1.2.9). Catalysed by methionyl-tRNA formyltransferase: CLUG_01386.
- 10-Formyltetrahydrofolate <=> Tetrahydrofolate. 10-Formyltetrahydrofolate + 5'-Phosphoribosylglycinamide <=> Tetrahydrofolate + 5'-Phosphoribosyl-N-formylglycinamide (R04325, EC 2.1.2.2). Catalysed by phosphoribosylglycinamide formyltransferase: CLUG_05796.
- 10-Formyltetrahydrofolate <=> Tetrahydrofolate. 10-Formyltetrahydrofolate + 1-(5'-Phosphoribosyl)-5-amino-4-imidazolecarboxamide <=> Tetrahydrofolate + 1-(5'-Phosphoribosyl)-5-formamido-4-imidazolecarboxamide (R04560, EC 2.1.2.3). Catalysed by phosphoribosylaminoimidazolecarboxamide formyltransferase / IMP cyclohydrolase: CLUG_03704.
- Folate => Tetrahydrofolate. Tetrahydrofolate + 2 NAD+ <=> Folate + 2 NADH + 2 H+ (R00937, EC 1.5.1.3). Catalysed by dihydrofolate reductase: CLUG_01096.
- Folate => Tetrahydrofolate. Tetrahydrofolate + 2 NADP+ <=> Folate + 2 NADPH + 2 H+ (R00940, EC 1.5.1.3). Catalysed by dihydrofolate reductase: CLUG_01096.
- Folate <=> Dihydrofolate. Dihydrofolate + NAD+ <=> Folate + NADH + H+ (R02235, EC 1.5.1.3). Catalysed by dihydrofolate reductase: CLUG_01096.
- Folate <=> Dihydrofolate. Dihydrofolate + NADP+ <=> Folate + NADPH + H+ (R02236, EC 1.5.1.3). Catalysed by dihydrofolate reductase: CLUG_01096.

The pathway described above: One carbon pool by folate - Clavispora lusitaniae ATCC 42720
KEGG pathway clu00670
Class: Metabolism > Metabolism of cofactors and vitamins

Modules complete in this genome
- C1-unit interconversion, eukaryotes (M00141)
- Cysteine biosynthesis, homocysteine + serine => cysteine (M00338)
- Glycine cleavage system (M00621)
